One subsystem of Enterococcus_faecalis (RamanLab/Metabolic-Modelling-of-the-ISS-Microbiome), a genome-scale metabolic model of Enterococcus faecalis: 9 reactions and 15 genes.
The model file names no subsystems; reactions are grouped by the subsystem or pathway that their identifiers have in BiGG, VMH, KEGG or MetaCyc, so a group may be only a fragment of its pathway.

1. oxaloacetate carboxy-lyase (pyruvate-forming), EC 4.1.1.112, 1.1.1.38, 4.1.1.3, 1.1.1.40
   Oxaloacetate + H+ → CO2 + Pyruvate  (cytosol)
   Genes: EF3317 or EF3325 or EF3324 or EF3316
   Rhea 15644, 15642; KEGG R00217; MetaNetX MNXR102097

2. (S)-Lactate:ferricytochrome-c 2-oxidoreductase, EC 1.1.2.3
   2 Cytochrome c3+ + L-Lactate ⇌ Pyruvate + 2 H+ + 2 Cytochrome c2+  (cytosol)
   Genes: EF0255 and EF0641
   Rhea 19912; KEGG R00196; MetaNetX MNXR138959

3. ATP:pyruvate,phosphate phosphotransferase, EC 2.7.9.1
   ATP + Phosphate + Pyruvate ⇌ PPi + AMP + Phosphoenolpyruvate + 2 H+  (cytosol)
   Genes: EF1024
   Rhea 10759; KEGG R00206; MetaNetX MNXR103107

4. Acetyl-CoA:formate C-acetyltransferase, EC 2.3.1.54
   Acetyl-CoA + Formate ⇌ CoA + Pyruvate  (cytosol)
   Genes: EF1613 or EF1612
   Rhea 11847; KEGG R00212; MetaNetX MNXR102514

5. (S)-lactaldehyde:NAD+ oxidoreductase, EC 1.2.1.22, 1.2.1.21, 1.2.1.-
   H2O + NAD + L-Lactaldehyde ⇌ NADH + 2 H+ + L-Lactate  (cytosol)
   Genes: EF0253
   Rhea 14278, 14280; KEGG R01446; MetaNetX MNXR101018

6. (S)-Malate:NADP+ oxidoreductase(oxaloacetate-decarboxylating), EC 1.1.1.40
   NADP + L-Malate → NADPH + CO2 + Pyruvate  (cytosol)
   Genes: EF1206
   Rhea 18254, 18256; KEGG R00216; MetaNetX MNXR101443

7. Dihydrolipoamide:NAD+ oxidoreductase, EC 1.8.1.4
   NAD + Dihydrolipoamide ⇌ NADH + H+ + Lipoamide  (cytosol)
   Genes: EF1661 or EF1356
   Rhea 33062; KEGG R01698; MetaNetX MNXR100066

8. (R)-S-Lactoylglutathione hydrolase, EC 3.1.2.6
   H2O + (R)-S-Lactoylglutathione → GSH + H+ + D-Lactate  (cytosol)
   Genes: EF2432
   Rhea 25248, 25246; KEGG R01736; MetaNetX MNXR100353

9. (R)-S-Lactoylglutathione methylglyoxal-lyase (isomerizing), EC 4.4.1.5
   (R)-S-Lactoylglutathione ⇌ GSH + 2-Oxopropanal  (cytosol)
   Genes: EF1140
   Rhea 19072; KEGG R02530; MetaNetX MNXR100355

Subsystem: Pyruvate metabolism